Valine, leucine, and isoleucine metabolism in an organism or community that the file does not name
Subsystem of lane121s003953_shovill (franciscozorrilla/soil_auxo), a genome-scale metabolic model of an organism or community that the file does not name. It holds 17 reactions and 15 genes.
The model file names no subsystems; reactions are grouped by the subsystem or pathway that their identifiers have in BiGG, VMH, KEGG or MetaCyc, so a group may be only a fragment of its pathway.

- H+ + 2 Pyruvate -> (S)-2-Acetolactate + CO2 in the cytosol. Acetolactate synthase (EC 2.2.1.6), encoded by contig00021_50 or (contig00004_218 and contig00004_219). Rhea 25249, 25250; KEGG R00226; MetaNetX MNXR95271.
- (R)-2,3-Dihydroxy-3-methylbutanoate + NADP+ <-> (S)-2-Acetolactate + H+ + NADPH in the cytosol. Ketol-acid reductoisomerase (2,3-dihydroxy-3-methylbutanoate) (EC 1.1.1.383, 1.1.1.86), encoded by contig00004_220. Rhea 22068, 22069; KEGG R04439; MetaNetX MNXR97523.
- 2 Isobutyryl-CoA + O2 -> 2 2-Methylprop-2-enoyl-CoA + 2 H2O in the cytosol. Acyl CoA dehydrogenase  isobutyryl CoA (EC 1.3.99.2), encoded by contig00006_91 or contig00007_105 or contig00021_11. MetaNetX MNXR95362.
- (R)-2,3-Dihydroxy-3-methylbutanoate -> 3-Methyl-2-oxobutanoate + H2O in the cytosol. Dihydroxy-acid dehydratase (2,3-dihydroxy-3-methylbutanoate) (EC 4.2.1.9), encoded by contig00004_217. Rhea 24809, 24810; KEGG R04441; MetaNetX MNXR97358.
- 3-Methyl-2-oxobutanoate + Acetyl-CoA + H2O -> 3-Carboxy-3-hydroxy-4-methylpentanoate + CoA + H+ in the cytosol. 2-isopropylmalate synthase (EC 2.3.3.13), encoded by contig00005_126. Rhea 21524, 21525; KEGG R01213; MetaNetX MNXR100879.
- 2-Isopropylmaleate + H2O <-> 3-Carboxy-3-hydroxy-4-methylpentanoate in the cytosol. 2-isopropylmalate hydratase (EC 4.2.1.33), encoded by contig00004_222 or contig00004_223 or (contig00004_222 and contig00004_223). Rhea 16293, 16294; KEGG R03968; MetaNetX MNXR100826.
- H2O + NAD+ + L-Valine <-> 3-Methyl-2-oxobutanoate + H+ + NADH + Ammonium in the cytosol. Valine dehydrogenase (EC 1.4.1.23, 1.4.1.9), encoded by contig00004_87. Rhea 30763, 30764; KEGG R01434; MetaNetX MNXR105183.
- 3-Carboxy-2-hydroxy-4-methylpentanoate + NAD+ -> 3-Carboxy-4-methyl-2-oxopentanoate + H+ + NADH in the cytosol. 3-isopropylmalate dehydrogenase (EC 1.1.1.85), encoded by contig00004_221. Rhea 10892, 10893; KEGG R04426; MetaNetX MNXR100878.
- 3-Carboxy-4-methyl-2-oxopentanoate + H+ -> 4-Methyl-2-oxopentanoate + CO2 in the cytosol. 2-Oxo-4-methyl-3-carboxypentanoate decarboxylation (EC 1.1.1.85), spontaneous (no gene). Rhea 25078, 25079; KEGG R01652; MetaNetX MNXR102180.
- H2O + L-Leucine + NAD+ <-> 4-Methyl-2-oxopentanoate + H+ + NADH + Ammonium in the cytosol. L leucine dehydrogenase (EC 1.4.1.9), encoded by contig00004_87. Rhea 12220, 12221; KEGG R01088; MetaNetX MNXR101096.
- 3-Carboxy-2-hydroxy-4-methylpentanoate <-> 2-Isopropylmaleate + H2O in the cytosol. 3-isopropylmalate dehydratase (EC 4.2.1.33), encoded by contig00004_222 or contig00004_223 or (contig00004_222 and contig00004_223). Rhea 10676, 10677; KEGG R04001; MetaNetX MNXR100827.
- 3-Methylbutanoic acid + ATP + CoA -> AMP + Isovaleryl-CoA + Diphosphate in the cytosol. Isovaleryl CoA synthetase, no gene assigned.
- L-Threonine -> 2-Oxobutanoate + Ammonium in the cytosol. L-threonine deaminase (EC 4.3.1.19), encoded by contig00007_67 or contig00014_11. Rhea 22108, 22109; KEGG R00996; MetaNetX MNXR104714.
- 2-Oxobutanoate + H+ + Pyruvate -> (S)-2-Aceto-2-hydroxybutanoate + CO2 in the cytosol. 2-aceto-2-hydroxybutanoate synthase (EC 2.2.1.6), encoded by contig00021_50 or (contig00004_218 and contig00004_219). Rhea 27654, 27655; KEGG R08648; MetaNetX MNXR95260.
- (S)-2-Aceto-2-hydroxybutanoate + H+ + NADPH <-> (R)-2,3-Dihydroxy-3-methylpentanoate + NADP+ in the cytosol. Ketol-acid reductoisomerase (2-Acetolactate) (EC 1.1.1.86), encoded by contig00004_220. Rhea 13493, 13494; MetaNetX MNXR100902.
- (R)-2,3-Dihydroxy-3-methylpentanoate -> (S)-3-Methyl-2-oxopentanoate + H2O in the cytosol. Dihydroxy-acid dehydratase (2,3-dihydroxy-3-methylpentanoate) (EC 4.2.1.9), encoded by contig00004_217. Rhea 27694, 27695; KEGG R05070; MetaNetX MNXR97359.
- 2-Oxobutanoate + Hydroxy ethyl Thiamin diphosphate -> (S)-2-Aceto-2-hydroxybutanoate + Thiamine diphosphate in the cytosol. Isoleucine biosynthesi step i, encoded by contig00021_50. MetaNetX MNXR105294.

Genes: contig00021_50, contig00004_218, contig00004_219, contig00006_91, contig00007_105, contig00021_11, contig00004_217, contig00004_221, contig00004_222, contig00004_223, contig00005_126, contig00004_220, contig00004_87, contig00007_67, contig00014_11